Organism: Bos taurus
Category: Metabolite Pathway / Metabolic
Propagated by homology from SMP0022901

## Reactions among these elements
1. Dihydroxyacetone phosphate + NADH => Glycerol 3-phosphate + NAD; catalysed by Glycerol-3-phosphate dehydrogenase [NAD(+)], cytoplasmic (GPD1)
2. Gondoyl-CoA + Glycerol 3-phosphate => Coenzyme A + LysoPA(20:1(11Z)/0:0); catalysed by Glycerol-3-phosphate acyltransferase (GNPAT)
3. LysoPA(20:1(11Z)/0:0) + α-Linolenoyl-CoA => Coenzyme A + PA(20:1(11Z)/18:3(9Z,12Z,15Z)); catalysed by 1-Acyl-sn-glycerol-3-phosphate acyltransferase
4. PA(20:1(11Z)/18:3(9Z,12Z,15Z)) + Water => DG(20:1(11Z)/18:3(9Z,12Z,15Z)/0:0) + Phosphate; catalysed by Phosphatidate phosphatase
5. DG(20:1(11Z)/18:3(9Z,12Z,15Z)/0:0) + Nervonoyl-CoA => TG(20:1(11Z)/18:3(9Z,12Z,15Z)/24:1(15Z)) + Coenzyme A; catalysed by Diacylglycerol O-acyltransferase

## Proteins
Glycerol-3-phosphate dehydrogenase [NAD(+)], cytoplasmic (GPD1, Q5EA88)

## Metabolites
Coenzyme A; DG(20:1(11Z)/18:3(9Z,12Z,15Z)/0:0); Dihydroxyacetone phosphate; Glycerol 3-phosphate; Gondoyl-CoA; Hydrogen Ion; LysoPA(20:1(11Z)/0:0); NAD; NADH; Nervonoyl-CoA; PA(20:1(11Z)/18:3(9Z,12Z,15Z)); Phosphate; TG(20:1(11Z)/18:3(9Z,12Z,15Z)/24:1(15Z)); Water; α-Linolenoyl-CoA

## Summary
A triglyceride (TG, triacylglycerol, TAG, or triacylglyceride) is an ester derived from glycerol and three fatty acids. Triglycerides are the main constituents of body fat in humans and other animals, as well as vegetable fat. They are also present in the blood to enable the bidirectional transference of adipose fat and blood glucose from the liver, and are a major component of human skin oils. (Wikipedia) De novo biosynthesis of triglycerides is also known as the phosphatidic acid pathway, and it is mainly associated with the liver and adipose tissue. All membrane-localized enzymes are coloured dark green in the image. First, dihydroxyacetone phosphate (or glycerone phosphate) from glycolysis is used by the cytosolic enzyme glycerol-3-phosphate dehydrogenase [NAD(+)] to synthesize sn-glycerol 3-phosphate. Second, the mitochondrial outer membrane enzyme glycerol-3-phosphate acyltransferase esterifies an acyl-group to the sn-1 position of sn-glycerol 3-phosphate to form 1-acyl-sn-glycerol 3-phosphate (lysophosphatidic acid or LPA). The next three steps are localized to the endoplasmic reticulum membrane. The enzyme 1-acyl-sn-glycerol-3-phosphate acyltransferase converts LPA into phosphatidic acid (1,2-diacyl-sn-glycerol 3-phosphate) by esterifying an acyl-group to the sn-2 position of the glycerol backbone. Next, magnesium-dependent phosphatidate phosphatase catalyzes the conversion of phosphatidic acid into diacylglycerol. Last, the enzyme diacylglycerol O-acyltransferase synthesizes triacylglycerol from diacylglycerol and a fatty acyl-CoA.

## References
PMID 16305752, PMID 16276094, PMID 11860120, PMID 19393038, PMID 11827942, PMID 12077321

Pathway: De Novo Triacylglycerol Biosynthesis TG(20:1(11Z)/18:3(9Z,12Z,15Z)/24:1(15Z)) (SMP0155528)